Flavonoid biosynthesis in an organism or community that the file does not name
Subsystem of S76_minglc_871_04-11-2021 (andreas-wagner-uzh/community-assembly-2022), a genome-scale metabolic model of an organism or community that the file does not name. It holds 4 reactions.
The model file names no subsystems; reactions are grouped by the subsystem or pathway that their identifiers have in BiGG, VMH, KEGG or MetaCyc, so a group may be only a fragment of its pathway.

- 3 Malonyl-CoA + 4-Coumaroyl-CoA => 4 CoA + 3 CO2 + Isosalipurpol in the cytosol. Malonyl-CoA:4-Coumaroyl-CoA malonyltransferase(cyclizing), no gene assigned.
- 5-Deoxyleucopelargonidin => 2 H+ + Garbanzol in the cytosol. rxn07790, no gene assigned.
- Liquiritigenin => 2 H+ + 7,4'-Dihydroxyflavone in the cytosol. rxn07526, no gene assigned.
- Homoeriodictyol chalcone => Homoeriodictyol in the cytosol. rxn07782, no gene assigned.